The Consensus Genome-Scale Metabolic Model of Yeast (hongzhonglu/digital_cell_course): Nitrogen metabolism
Organism: Saccharomyces cerevisiae S288C
4 reactions and 1 gene.

reaction | equation | compartment | EC | gene rule | PMID
bicarbonate formation | CO2 + H2O <=> bicarbonate + H+ | mitochondrion | - | - | -
bicarbonate formation | CO2 + H2O <=> bicarbonate + H+ | nucleus | - | - | -
bicarbonate formation | CO2 + H2O <=> bicarbonate + H+ | cytoplasm | - | NCE103 [YNL036W] | -
bicarbonate formation | CO2 + H2O <=> bicarbonate + H+ | extracellular | - | - | -